Glyoxylate and Dicarboxylate Metabolism in Mus musculus
Subsystem of RAW264_7_finalmodel (mabouelkheirdepauw/modelwithlactateandacetate), a genome-scale metabolic model of Mus musculus. It holds 10 reactions and 22 genes.

- Glyoxylate + H2O + NAD+ => 2 H+ + NADH + Oxalate in the cytoplasm. Glyoxylate oxidase, encoded by (Ldha) or (Uevld) or (Ldhb and Ldha) or (Ldhd) or (Ldhal6b) or (Ldhb) or (S0001) or (Ldhc) or (Ldhd) or (Ldhc).
- Glyoxylate + H+ + NADPH => Glycolate + NADP+ in the cytoplasm. Glycolate dehydrogenase (NADP) (EC 1.1.1.79), encoded by Grhpr.
- Glycolate + O2 => Glyoxylate + Hydrogen peroxide in the peroxisome. (S)-2-hydroxy-acid oxidase (EC 1.1.3.15), encoded by (Hao2) or (Hao1) or (Hao2).
- H+ + Hydroxypyruvate => CO2 + Glycolaldehyde in the cytoplasm. Hydroxypyruvate decarboxylase (EC 4.1.1.40), no gene assigned.
- D-Xylulose 1-phosphate <=> Dihydroxyacetone phosphate + Glycolaldehyde in the cytoplasm. D-Fructose 1-phosphate D-glyceraldehyde-3-phosphate-lyase (EC 4.1.2.19), encoded by (Aldoa) or (Aldob) or (Aldoa) or (Aldoc) or (Aldoa).
- Glycolaldehyde + H2O + NAD+ => Glycolate + 2 H+ + NADH in the cytoplasm. Glycolaldehyde dehydrogenase (EC 1.2.1.21), encoded by (Aldh3a1) or (Aldh9a1) or (Aldh1a2) or (Aldh3a2) or (S0001) or (Aldh1a2) or (Aldh3b1) or (Aldh1a1) or (Aldh1a2) or (Aldh7a1) or (Aldh1a3).
- H+ + Hydroxypyruvate + NADH => (S)-Glycerate + NAD+ in the cytoplasm. Hydroxypyruvate reductase (NADH), encoded by (Ldhc) or (Ldhd) or (Ldhb) or (S0001) or (Ldhb and Ldha) or (Ldhal6b) or (Ldha) or (Ldhd) or (Ldhc).
- H+ + Hydroxypyruvate + NADPH => (R)-Glycerate + NADP+ in the cytoplasm. Hydroxypyruvate reductase (NADPH) (EC 1.1.1, 1.1.1.79, 1.1.1.81), encoded by Grhpr.
- ATP + (R)-Glycerate => D-Glycerate 2-phosphate + ADP + H+ in the cytoplasm. Glycerate kinase (EC 2.7.1.165, 2.7.1.31), no gene assigned.
- ATP + D-Xylulose => ADP + H+ + D-Xylulose 1-phosphate in the cytoplasm. Ketohexokinase (D-xylulose), encoded by (Khk) or (Khk).